ModelinRefCondition_adocbl_c (bgoli/cbmpy-dev): Cofactor and Prosthetic Group Biosynthesis
Organism: an organism or community that the file does not name
67 reactions.
The model file names no subsystems; reactions are grouped by the subsystem or pathway that their identifiers have in BiGG, VMH, KEGG or MetaCyc, so a group may be only a fragment of its pathway.

reaction | equation | compartment | EC | gene rule | PMID
TMK: thiamine kinase | ATP + Thiamin => ADP + H+ + Thiamin monophosphate | cytosol | 2.7.1.89 | - | -
ADCS: 4-amino-4-deoxychorismate synthase | L-Glutamine + chorismate => L-Glutamate + 4-amino-4-deoxychorismate | cytosol | 2.6.1.85 | - | -
ADCL: 4-aminobenzoate synthase | 4-amino-4-deoxychorismate => H+ + Pyruvate + 4-Aminobenzoate | cytosol | 4.1.3.38 | - | -
DXPS: 1-deoxy-D-xylulose 5-phosphate synthase | H+ + Pyruvate + Glyceraldehyde 3-phosphate => CO2 + 1-deoxy-D-xylulose 5-phosphate | cytosol | 2.2.1.7 | - | -
THZPSN: thiazole phosphate synthesis | ATP + L-Cysteine + 1-deoxy-D-xylulose 5-phosphate + L-Tyrosine => H+ + CO2 + H2O + Diphosphate + AMP + L-Alanine + 4-Hydroxy-benzyl alcohol + 4-Methyl-5-(2-phosphoethyl)-thiazole | cytosol | - | - | -
TMPPP: thiamine-phosphate diphosphorylase | H+ + 4-Methyl-5-(2-phosphoethyl)-thiazole + 2-Methyl-4-amino-5-hydroxymethylpyrimidine diphosphate => Diphosphate + Thiamin monophosphate | cytosol | 2.5.1.3 | - | -
AOXSr: 8-amino-7-oxononanoate synthase | H+ + L-Alanine + Pimeloyl-CoA <=> CO2 + CoA + 8-Amino-7-oxononanoate | cytosol | 2.3.1.47 | - | -
PDX5PS: Pyridoxine 5'-phosphate synthase | NAD+ + 1-deoxy-D-xylulose 5-phosphate + O-Phospho-4-hydroxy-L-threonine => H+ + NADH + CO2 + 2 H2O + Phosphate + Pyridoxine 5'-phosphate | cytosol | - | - | -
DXPRIi: 1-deoxy-D-xylulose reductoisomerase | H+ + NADPH + 1-deoxy-D-xylulose 5-phosphate => NADP+ + 2-C-methyl-D-erythritol 4-phosphate | cytosol | 1.1.1.267 | - | -
MEPCT: 2-C-methyl-D-erythritol 4-phosphate cytidylyltransferase | H+ + CTP + 2-C-methyl-D-erythritol 4-phosphate => Diphosphate + 4-(cytidine 5'-diphospho)-2-C-methyl-D-erythritol | cytosol | 2.7.7.60 | - | -
CDPMEK: 4-(cytidine 5'-diphospho)-2-C-methyl-D-erythritol kinase | ATP + 4-(cytidine 5'-diphospho)-2-C-methyl-D-erythritol => ADP + H+ + 2-phospho-4-(cytidine 5'-diphospho)-2-C-methyl-D-erythritol | cytosol | 2.7.1.148 | - | -
MECDPS: 2-C-methyl-D-erythritol 2,4-cyclodiphosphate synthase | 2-phospho-4-(cytidine 5'-diphospho)-2-C-methyl-D-erythritol => CMP + 2-C-methyl-D-erythritol 2,4-cyclodiphosphate | cytosol | 4.6.1.12 | - | -
GLUTRS: Glutamyl-tRNA synthetase | ATP + L-Glutamate + tRNA (Glu) => Diphosphate + AMP + L-Glutamyl-tRNA(Glu) | cytosol | 6.1.1, 6.1.1.17, 6.1.1.24 | - | -
GLUTRR: glutamyl-tRNA reductase | H+ + NADPH + L-Glutamyl-tRNA(Glu) => NADP+ + L-Glutamate 1-semialdehyde + tRNA (Glu) | cytosol | 1.2.1.70 | - | -
GLUCYS: gamma-glutamylcysteine synthetase | ATP + L-Glutamate + L-Cysteine => ADP + H+ + Phosphate + gamma-L-Glutamyl-L-cysteine | cytosol | 6.3.2.2 | - | -
GTHS: glutathione synthetase | ATP + Glycine + gamma-L-Glutamyl-L-cysteine => ADP + H+ + Phosphate + Reduced glutathione | cytosol | 6.3.2.3 | - | -
DHFS: dihydrofolate synthase | ATP + L-Glutamate + Dihydropteroate => ADP + H+ + Phosphate + 7,8-Dihydrofolate | cytosol | 6.3.2.12, 6.3.2.17 | - | -
DHFR: dihydrofolate reductase | H+ + NADPH + 7,8-Dihydrofolate <=> NADP+ + 5,6,7,8-Tetrahydrofolate | cytosol | 1.5.1.3 | - | -
ASP1DC: aspartate 1-decarboxylase | H+ + L-Aspartate => CO2 + beta-Alanine | cytosol | 4.1.1.11, 4.1.1.15 | - | -
PANTS: pantothenate synthase | ATP + beta-Alanine + (R)-Pantoate => H+ + Diphosphate + AMP + (R)-Pantothenate | cytosol | 6.3.2.1 | - | -
PNTK: pantothenate kinase | ATP + (R)-Pantothenate => ADP + H+ + D-4'-Phosphopantothenate | cytosol | 2.7.1.33 | - | -
DPCOAK: dephospho-CoA kinase | ATP + Dephospho-CoA => ADP + H+ + CoA | cytosol | 2.7.1.24 | - | -
ICHORS: isochorismate synthase | chorismate <=> Isochorismate | cytosol | 5.4.4.2 | - | -
SHCHCS2: 2-succinyl-6-hydroxy-2,4-cyclohexadiene 1-carboxylate synthase | Isochorismate + Succinate semialdehyde-thiamin diphosphate anion => Pyruvate + Thiamine diphosphate + 2-Succinyl-6-hydroxy-2,4-cyclohexadiene-1-carboxylate | cytosol | - | - | -
SUCBZS: O-succinylbenzoate-CoA synthase | 2-Succinyl-6-hydroxy-2,4-cyclohexadiene-1-carboxylate => H2O + o-Succinylbenzoate | cytosol | 4.2.1.113 | - | -
SUCBZL: o-succinylbenzoate-CoA ligase | ATP + CoA + o-Succinylbenzoate => Diphosphate + AMP + O-Succinylbenzoyl-CoA | cytosol | 6.2.1.26 | - | -
NPHS: naphthoate synthase | O-Succinylbenzoyl-CoA => CoA + 1,4-Dihydroxy-2-naphthoate | cytosol | 4.1.3.36 | - | -
OXGDC2: 2-oxoglutarate decarboxylase | H+ + 2-Oxoglutarate + Thiamine diphosphate => CO2 + Succinate semialdehyde-thiamin diphosphate anion | cytosol | 4.1.1.71 | - | -
NMNAT: nicotinamide-nucleotide adenylyltransferase | ATP + H+ + NMN => NAD+ + Diphosphate | cytosol | 2.7.7.1, 2.7.7.18 | - | -
BTS4: Biotin synthase | S-Adenosyl-L-methionine + Dethiobiotin + Sulfur => H+ + Biotin + 5'-Deoxyadenosine + L-Methionine | cytosol | 2.8.1.6 | - | -
IPDDI: isopentenyl-diphosphate D-isomerase | Isopentenyl diphosphate <=> Dimethylallyl diphosphate | cytosol | 5.3.3.2 | - | -
DMATT: dimethylallyltranstransferase | Dimethylallyl diphosphate + Isopentenyl diphosphate => Diphosphate + Geranyl diphosphate | cytosol | 2.5.1.1 | - | -
GRTT: geranyltranstransferase | Isopentenyl diphosphate + Geranyl diphosphate => Diphosphate + Farnesyl diphosphate | cytosol | 2.5.1.10 | - | -
HEMEOS: Heme O synthase | H2O + Protoheme + Farnesyl diphosphate => Diphosphate + Heme O | cytosol | 2.5.1.- | - | -
HEMEAS: Heme A synthase | H2O + Heme O => 4 H+ + Heme A | cytosol | 1.3 | - | -
ACBIPGT: Adenosyl cobinamide phosphate guanyltransferase | H+ + Adenosyl cobinamide phosphate + GTP => Adenosine-GDP-cobinamide + Diphosphate | cytosol | 2.7.7.62 | - | -
ADOCBLS: Adenosylcobalamin 5'-phosphate synthase | Adenosine-GDP-cobinamide + N1-(alpha-D-ribosyl)-5,6-dimethylbenzimidazole => H+ + Adenosylcobalamin + GMP | cytosol | 2.7.8.26 | - | -
NADN: NAD nucleosidase | NAD+ + H2O => H+ + ADPribose + Nicotinamide | cytosol | 3.2.2.5, 3.2.2.6, 3.5.1.- | - | -
ASPO6: L-aspartate oxidase | O2 + L-Aspartate => H+ + Hydrogen peroxide + Iminoaspartate | cytosol | 1.4.3.16 | - | -
QULNS: quinolinate synthase | Iminoaspartate + Dihydroxyacetone phosphate => 2 H2O + Phosphate + Quinolinate | cytosol | 2.5.1.72 | - | -
NNDPR: nicotinate-nucleotide diphosphorylase (carboxylating) | 2 H+ + 5-Phospho-alpha-D-ribose 1-diphosphate + Quinolinate => CO2 + Diphosphate + Nicotinate D-ribonucleotide | cytosol | 2.4.2.19 | - | -
APRAUR: 5-amino-6-(5-phosphoribosylamino)uracil reductase | H+ + NADPH + 5-Amino-6-(5'-phosphoribosylamino)uracil => NADP+ + 5-Amino-6-(5'-phosphoribitylamino)uracil | cytosol | 1.1.1.193 | - | -
PMDPHT: pyrimidine phosphatase | H2O + 5-Amino-6-(5'-phosphoribitylamino)uracil => Phosphate + 4-(1-D-Ribitylamino)-5-aminouracil | cytosol | 3.1.3.-, 3.1.3.104 | - | -
RBFSa: riboflavin synthase | 3,4-dihydroxy-2-butanone 4-phosphate + 4-(1-D-Ribitylamino)-5-aminouracil => 2 H2O + Phosphate + 6,7-Dimethyl-8-(1-D-ribityl)lumazine | cytosol | 2.5.1.78, 2.5.1.9 | - | -
RBFSb: riboflavin synthase(b) | 2 6,7-Dimethyl-8-(1-D-ribityl)lumazine => Riboflavin + 4-(1-D-Ribitylamino)-5-aminouracil | cytosol | 2.5.1.9 | - | -
RBFK: riboflavin kinase | ATP + Riboflavin => ADP + H+ + FMN | cytosol | 2.7.1.26 | - | -
FMNAT: FMN adenylyltransferase | ATP + H+ + FMN => Diphosphate + FAD | cytosol | 2.7.7.2 | - | -
DB4PS: 3,4-Dihydroxy-2-butanone-4-phosphate synthase | D-Ribulose 5-phosphate => H+ + 3,4-dihydroxy-2-butanone 4-phosphate + Formate | cytosol | 4.1.99.12 | - | -
PPCDC: phosphopantothenoylcysteine decarboxylase | H+ + N-((R)-4-Phosphopantothenoyl)-L-cysteine => CO2 + Pantetheine 4'-phosphate | cytosol | 4.1.1.36 | - | -
MOHMT: 3-methyl-2-oxobutanoate hydroxymethyltransferase | H2O + 3-Methyl-2-oxobutanoate + 5,10-Methylenetetrahydrofolate => 5,6,7,8-Tetrahydrofolate + 2-Dehydropantoate | cytosol | 2.1.2.11 | - | -
DPR: 2-dehydropantoate 2-reductase | H+ + NADPH + 2-Dehydropantoate => NADP+ + (R)-Pantoate | cytosol | 1.1.1.169 | - | -
PPBNGS: porphobilinogen synthase | 2 5-Amino-4-oxopentanoate => H+ + 2 H2O + Porphobilinogen | cytosol | 4.2.1.24 | - | -
HMBS: hydroxymethylbilane synthase | H2O + 4 Porphobilinogen => 4 Ammonium + Hydroxymethylbilane | cytosol | 2.5.1.61, 4.3.1.8 | - | -
UPP3S: uroporphyrinogen-III synthase | Hydroxymethylbilane => H2O + Uroporphyrinogen III | cytosol | 4.2.1.75 | - | -
UPP3MT: uroporphyrinogen methyltransferase | 2 S-Adenosyl-L-methionine + Uroporphyrinogen III => H+ + 2 S-Adenosyl-L-homocysteine + dihydrosirohydrochlorin | cytosol | 2.1.1.107 | - | -
UPPDC1: uroporphyrinogen decarboxylase (uroporphyrinogen III) | 4 H+ + Uroporphyrinogen III => 4 CO2 + Coproporphyrinogen III | cytosol | 4.1.1.37 | - | -
CPPPGO: coproporphyrinogen oxidase (O2 required) | 2 H+ + O2 + Coproporphyrinogen III => 2 CO2 + 2 H2O + Protoporphyrinogen IX | cytosol | 1.3.3.3 | - | -
PPPGO: protoporphyrinogen oxidase (aerobic) | 1.5 O2 + Protoporphyrinogen IX => 3 H2O + Protoporphyrin | cytosol | 1.3.3.4 | - | -
FCLT: Ferrochelatase | Fe2+ + Protoporphyrin => 2 H+ + Protoheme | cytosol | 4.99.1.1 | - | -
CPPPGO2: Oxygen Independent coproporphyrinogen-III oxidase | 2 S-Adenosyl-L-methionine + Coproporphyrinogen III => 2 CO2 + 2 5'-Deoxyadenosine + 2 L-Methionine + Protoporphyrinogen IX | cytosol | 1.3.98.3, 1.3.99.22 | - | -
PYAM5PO: pyridoxamine 5'-phosphate oxidase | O2 + H2O + Pyridoxamine 5'-phosphate => Ammonium + Hydrogen peroxide + Pyridoxal 5'-phosphate | cytosol | 1.4.3.5 | - | -
OPHBDC: Octaprenyl-hydroxybenzoate decarboxylase | H+ + 3-Octaprenyl-4-hydroxybenzoate => CO2 + 2-Octaprenylphenol | cytosol | 4.1.1.98 | - | -
NADK: NAD kinase | ATP + NAD+ => ADP + H+ + NADP+ | cytosol | 2.7.1.23 | - | -
ADCYRS: adenosylcobyric acid synthase (glutamine-hydrolysing) | 4 ATP + 4 H2O + Adenosyl cobyrinate diamide + 4 L-Glutamine => 4 ADP + 4 H+ + 4 Phosphate + 4 L-Glutamate + Adenosyl cobyrinate hexaamide, Adenosylcobyric acid | cytosol | 6.3.5.10 | - | -
GTPCI: GTP cyclohydrolase I | H2O + GTP => H+ + Formate + 2-Amino-4-hydroxy-6-(erythro-1,2,3-trihydroxypropyl)dihydropteridine triphosphate | cytosol | 3.5.4.16 | - | -
DNTPPA: Dihydroneopterin triphosphate pyrophosphatase | H2O + 2-Amino-4-hydroxy-6-(erythro-1,2,3-trihydroxypropyl)dihydropteridine triphosphate => H+ + Diphosphate + Dihydroneopterin monophosphate | cytosol | 3.6.1.67 | - | -
DNMPPA: Dihydroneopterin monophosphate dephosphorylase | H2O + Dihydroneopterin monophosphate => Phosphate + Dihydroneopterin | cytosol | 3.6.1, 3.6.1.- | - | -